Aminobenzoate degradation in Gardnerella vaginalis 6420B
Subsystem of 698954.3 (emmamglass/bacterialvaginosis_interactions), a genome-scale metabolic model of Gardnerella vaginalis 6420B. It holds 3 reactions and 3 genes.
The model file names no subsystems; reactions are grouped by the subsystem or pathway that their identifiers have in BiGG, VMH, KEGG or MetaCyc, so a group may be only a fragment of its pathway.
The model names genes by KEGG entries, such as lagg:B0E33_10030. These are probably homologs, not this organism's own genes.

reaction | equation | compartment | EC | gene rule | PMID
rxn03869_c: Acylamide aminohydrolase | Benzamide + H2O → Benzoate + NH3 | cytosol | 3.5.1.4 | lagg:B0E33_10030 or vei:Veis_0353 | -
rxn31962_c: nitrosobenzene:NADP+ oxidoreductase | Nitrobenzol + NADPH + H+ ⇌ Nitrosobenzene + H2O + NADP | cytosol | 1.7.1.- | ag:AAK26512 | -
rxn32220_c: hydroxylaminobenzene:NADP+ oxidoreductase | NADPH + H+ + Nitrosobenzene ⇌ N-Hydroxyarylamine + NADP | cytosol | 1.7.1.- | ag:AAK26512 | -

Genes: lagg:B0E33_10030, vei:Veis_0353, ag:AAK26512